Terpenoid backbone biosynthesis in an organism or community that the file does not name
Subsystem of C__beijerinckii__iCM926 (wbryant/incognito), a genome-scale metabolic model of an organism or community that the file does not name. It holds 26 reactions and 13 genes.

1. DXPRI
   2me4p + nadp <-> dxyl5p + h + nadph  (cytoplasm)
   Genes: Cbei_1195

2. 1-deoxy-D-xylulose 5-phosphate synthase (DXPS), EC 2.2.1.7
   g3p + h + pyr -> co2 + dxyl5p  (cytoplasm)
   Genes: Cbei_1706

3. 2-C-methyl-D-erythritol 4-phosphate cytidylyltransferase (MEPCT), EC 2.7.7.60
   2me4p + ctp + h -> 4c2me + ppi  (cytoplasm)
   Genes: Cbei_0129

4. 4-(cytidine 5'-diphospho)-2-C-methyl-D-erythritol kinase (CDPMEK), EC 2.7.1.148
   4c2me + atp -> 2p4c2me + adp + h  (cytoplasm)
   Genes: Cbei_0394

5. 2-C-methyl-D-erythritol 2,4-cyclodiphosphate synthase (MECDPS), EC 4.6.1.12
   2p4c2me -> 2mecdp + cmp  (cytoplasm)
   Genes: Cbei_0297

6. MECDPDH3
   2mecdp + fdxrd + h -> fdxox + h2mb4p + h2o  (cytoplasm)
   Genes: Cbei_1197

7. DMADPDH
   h + h2mb4p + nadph -> dmpp + h2o + nadp  (cytoplasm)
   Genes: Cbei_2545

8. Dimethylallyltranstransferase (DMATT), EC 2.5.1.1
   dmpp + ipdp -> grdp + ppi  (cytoplasm)
   Genes: Cbei_1705 or Cbei_2969

9. Geranyltranstransferase (GRTT), EC 2.5.1.10
   grdp + ipdp -> frdp + ppi  (cytoplasm)
   Genes: Cbei_1705 or Cbei_2969

10. Trans,trans,cis-geranylgeranyl diphosphate synthase (FT), EC 2.5.1.-
   frdp + ipdp -> ppi + ttc-ggdp  (cytoplasm)
   Genes: Cbei_1192 or Cbei_1282

11. GGDPT
   ipdp + ttc-ggdp -> ppi + ptppp  (cytoplasm)
   Genes: Cbei_1192

12. PTPPPT
   ipdp + ptppp -> hxppp + ppi  (cytoplasm)
   Genes: Cbei_1192

13. HXPPPT
   hxppp + ipdp -> hptppp + ppi  (cytoplasm)
   Genes: Cbei_1192

14. HPTPPPT
   hptppp + ipdp -> otppp + ppi  (cytoplasm)
   Genes: Cbei_1192

15. OTPPPT
   ipdp + otppp -> nnppp + ppi  (cytoplasm)
   Genes: Cbei_1192

16. NNPPPT
   ipdp + nnppp -> dcppp + ppi  (cytoplasm)
   Genes: Cbei_1192

17. DCPPPT
   dcppp + ipdp -> ppi + udcpdp  (cytoplasm)
   Genes: Cbei_1192 or Cbei_1282

18. IPDP
   7 ipdp + ttc-ggdp -> 7 ppi + udcpdp  (cytoplasm)
   Genes: Cbei_1192 or Cbei_1282

19. Isopentenyl-diphosphate D-isomerase (IPDDI), EC 5.3.3.2
   ipdp <-> dmpp  (cytoplasm)
   Genes: Cbei_3081

20. 1-hydroxy-2-methyl-2-(E)-butenyl 4-diphosphate reductase (dmpp) (DMPPS), EC 1.17.1.2
   h + h2mb4p + nadh -> dmpp + h2o + nad  (cytoplasm)
   Genes: Cbei_2545

21. IPDPOR
   h + h2mb4p + nadph -> h2o + ipdp + nadp  (cytoplasm)
   Genes: Cbei_2545

22. GFDPS
   ggdp + ipdp -> gfdp + ppi  (cytoplasm)
   Genes: Cbei_2455

23. HEXDPS
   gfdp + ipdp -> hexdp + ppi  (cytoplasm)
   Genes: Cbei_2455

24. Trans-hexaprenyltranstransferase (HEXTT), EC 2.5.1.-
   hexdp + ipdp -> hepdp + ppi  (cytoplasm)
   Genes: Cbei_2455

25. 1-hydroxy-2-methyl-2-(E)-butenyl 4-diphosphate reductase (ipdp) (IPDPS), EC 1.17.1.2
   h + h2mb4p + nadh -> h2o + ipdp + nad  (cytoplasm)
   Genes: Cbei_2545

26. PROTDIS
   2mecdp + protdith -> h + h2mb4p + h2o + protdis  (cytoplasm)
   Genes: Cbei_1197